AGORA2 Shigella flexneri 2747 71: Nucleotide interconversion
Organism: Shigella flexneri 2747 71
77 reactions and 47 genes.

reaction | equation | compartment | EC | gene rule | PMID
2,3-Cyclic UMP 3-nucleotidohydrolase | 2,3-cyclic UMP(1-) + H2O => 3-UMP(2-) + H+ | cytosol | 3.1.4.16 | SF274771_5099 or SF274771_5098 | -
2,3-Cyclic CMP 3-nucleotidohydrolase | 2,3-Cyclic CMP + H2O => 3-cmp + H+ | cytosol | 3.1.4.16 | SF274771_5098 or SF274771_5099 | -
2,3-Cyclic AMP 3-nucleotidohydrolase | 2,3-Cyclic AMP + H2O => 3-AMP(2-) + H+ | cytosol | 3.1.4.16 | SF274771_5098 or SF274771_5099 | -
2,3-Cyclic GMP 3-nucleotidohydrolase | 2,3-Cyclic GMP + H2O => 3-GMP + H+ | cytosol | 3.1.4.16 | SF274771_5098 or SF274771_5099 | -
Adenylate Kinase | AMP + ATP <=> 2 ADP | cytosol | 2.7.4.3 | 766157.3.480_17.peg | -
adenylate kinase (Inorganic triphosphate) | AMP + triphosphate(5-) <=> ADP + Diphosphate | cytosol | 2.7.4.3 | SF274771_0498 | -
Adentylate Kinase (GTP) | AMP + GTP <=> ADP + GDP | cytosol | 2.7.4.10, 2.7.4.4 | 766157.3.480_17.peg | -
Adenylate Cyclase | ATP => 3,5-cyclic AMP(1-) + Diphosphate | cytosol | 4.6.1.1 | (SF274771_3661 or SF274771_4352) or (SF274771_3661 or SF274771_4352) | -
ADPribose Diphosphatase | ADPribose + H2O => AMP + 2 H+ + alpha-D-Ribose 5-phosphate | cytosol | 3.6.1.13 | SF274771_3639 | -
AMP nucleosidase | AMP + H2O => Adenine + alpha-D-Ribose 5-phosphate | cytosol | 3.2.2.4 | SF274771_1184 | -
adenine deaminase | Adenine + H2O + H+ => Hypoxanthine + Ammonium | cytosol | 3.5.4.2 | SF274771_4451 | -
hypoxanthine dehydrogenase | H2O + Hypoxanthine + NAD+ => H+ + NADH + Xanthine | cytosol | 1.17.1.4 | SF274771_3457 or SF274771_3458 or SF274771_3459 | -
Purine-Nucleoside Phosphorylase (Xanthosine) | phosphate + xanthosine <=> alpha-D-Ribose 1-phosphate + Xanthine | cytosol | 2.4.2.-, 2.4.2.1 | SF274771_5213 | -
Purine-Nucleoside Phosphorylase (Adenosine) | Adenosine + phosphate <=> Adenine + alpha-D-Ribose 1-phosphate | cytosol | 2.4.2.1 | SF274771_5213 | -
Ap4A hydrolase | P(1),P(4)-bis(5-adenosyl) tetraphosphate(4-) + H2O => 2 ADP + 2 H+ | cytosol | 3.6.1.41 | SF274771_0040 | -
3, 5-Bisphosphate Nucleotidase | H2O + adenosine 3,5-bismonophosphate(4-) => AMP + phosphate | cytosol | 3.1.3.7, 3.1.3.97 | SF274771_5097 | -
ATPcytidine 5-Phosphotransferase | ATP + Cytidine => ADP + CMP + H+ | cytosol | 2.7.1.213, 2.7.1.48 | SF274771_2525 | -
cytidine kinase (GTP) | Cytidine + GTP => CMP + GDP + H+ | cytosol | 2.7.1.213, 2.7.1.48 | SF274771_2525 | -
Cytidylate Kinase (CMP) | ATP + CMP <=> ADP + CDP | cytosol | 2.7.4.14, 2.7.4.25 | SF274771_1122 | -
adenylate kinase (CTP) | AMP + CTP <=> ADP + CDP | cytosol | - | 766157.3.480_17.peg | -
Nucleoside-Diphosphate Kinase (ATP:CDP) | ATP + CDP <=> ADP + CTP | cytosol | 2.7.4.6 | SF274771_3068 | -
dCTP deaminase | CTP + H2O + H+ => Ammonium + UTP | cytosol | 3.5.4.13 | SF274771_2524 | -
CTP Synthase (NH3) | ATP + Ammonium + UTP => ADP + CTP + 2 H+ + phosphate | cytosol | 6.3.4.2 | SF274771_3369 | -
ribonucleoside-triphosphate reductase (CTP) | CTP + Reduced thioredoxin => dCTP + H2O + Oxidized thioredoxin | cytosol | 1.17.4.2 | SF274771_5072 | -
adenylate kinase (dCTP) | AMP + dCTP <=> ADP + dCDP | cytosol | - | 766157.3.480_17.peg | -
Cytidylate Kinase (dCMP) | ATP + dCMP <=> ADP + dCDP | cytosol | 2.7.4.13, 2.7.4.14, 2.7.4.25 | SF274771_1122 | -
Nucleoside-Diphosphate Kinase (ATP:dCDP) | ATP + dCDP <=> ADP + dCTP | cytosol | 2.7.4.6 | SF274771_3068 | -
dCTP deaminase | dCTP + H2O + H+ => dUTP + Ammonium | cytosol | 3.5.4.13 | SF274771_2524 | -
adenylate kinase (dUTP) | AMP + dUTP <=> ADP + dUDP | cytosol | - | 766157.3.480_17.peg | -
Nucleoside-Diphosphate Kinase (ATP:dUDP) | ATP + dUDP <=> ADP + dUTP | cytosol | 2.7.4.6 | SF274771_3068 | -
UTPcytidine 5-phosphotransferase | Cytidine + UTP => CMP + H+ + UDP | cytosol | 2.7.1.48 | SF274771_2525 | -
Nucleoside-Diphosphate Kinase (ATP:UDP) | ATP + UDP <=> ADP + UTP | cytosol | 2.7.4.6 | 766157.3.3006_16.peg | -
ribonucleoside-triphosphate reductase (UTP) | Reduced thioredoxin + UTP => dUTP + H2O + Oxidized thioredoxin | cytosol | 1.17.4.2 | SF274771_5072 | -
Uridine triphosphate:AMP phosphotransferase | AMP + UTP <=> ADP + UDP | cytosol | 2.7.4.10 | 766157.3.480_17.peg | -
Ribonucleoside-Diphosphate Reductase (CDP) | CDP + Reduced thioredoxin => dCDP + H2O + Oxidized thioredoxin | cytosol | 1.17.4.1 | SF274771_2750 or (SF274771_3259 and SF274771_3257 and SF274771_3258) or SF274771_2749 | -
Deoxyguanylate Kinase (dGMP:ATP) | ATP + dGMP <=> ADP + dGDP | cytosol | 2.7.4.12, 2.7.4.13, 2.7.4.8 | SF274771_4572 | -
adenylate kinase (dGTP) | AMP + dGTP <=> ADP + dGDP | cytosol | - | 766157.3.480_17.peg | -
Nucleoside-Diphosphate Kinase (ATP:dGDP) | ATP + dGDP <=> ADP + dGTP | cytosol | 2.7.4.6 | SF274771_3068 | -
Deoxyuridine Kinase (ATP:Deoxyuridine) | ATP + Deoxyuridine => ADP + dUMP + H+ | cytosol | 2.7.1.145, 2.7.1.21 | SF274771_1579 | -
Thymidylate Synthase | dUMP + 5,10-Methylenetetrahydrofolate => 7,8-Dihydrofolate + dTMP | cytosol | 2.1.1.45 | 766157.3.3340_20.peg | -
DTMP Kinase | ATP + dTMP => ADP + dTDP | cytosol | 2.7.4.12, 2.7.4.13, 2.7.4.9 | SF274771_1415 | -
adenylate kinase (dTTP) | AMP + dTTP <=> ADP + dTDP | cytosol | - | 766157.3.480_17.peg | -
Nucleoside-Diphosphate Kinase (ATP:dTDP) | ATP + dTDP <=> ADP + dTTP | cytosol | 2.7.4.6 | SF274771_3068 | -
Deoxyuridine Phosphorylase | Deoxyuridine + phosphate <=> 2-Deoxy-D-ribose 1-phosphate + uracil | cytosol | 2.4.2.1, 2.4.2.2, 2.4.2.3, 2.4.2.4 | SF274771_5213 | -
guanosine-5-triphosphate,3-diphosphate diphosphatase | Guanosine 3-diphosphate 5-triphosphate + H2O => H+ + phosphate + Guanosine 3,5-bis(diphosphate) | cytosol | 3.6.1.40 | SF274771_4381 | -
guanosine-3,5-bis(diphosphate) 3-diphosphatase | H2O + Guanosine 3,5-bis(diphosphate) => GDP + Diphosphate | cytosol | 3.1.7.2 | SF274771_4570 or SF274771_3371 | -
Inosine hydrolase | H2O + Inosine => Hypoxanthine + D-ribose | cytosol | 3.2.2.8 | SF274771_0019 or SF274771_2665 | -
Nucleoside-Diphosphate Kinase (ATP:GDP) | ATP + GDP <=> ADP + GTP | cytosol | 2.7.4.6 | SF274771_3068 | -
5-Nucleotidase (dAMP) | dAMP(2-) + H2O => 2-deoxyadenosine + phosphate | cytosol | 3.1.3.5, 3.1.3.89 | SF274771_0504 or SF274771_0505 | -
Deoxyadenosine Deaminase | 2-deoxyadenosine + H2O + H+ => Deoxyinosine + Ammonium | cytosol | 3.5.4.4 | SF274771_2087 | -
5-Nucleotidase (AMP) | AMP + H2O => Adenosine + phosphate | cytosol | 3.1.3.5 | SF274771_0505 or SF274771_0504 | -
5-Nucleotidase (dGMP) | dGMP + H2O => Deoxyguanosine + phosphate | cytosol | 3.1.3.5, 3.1.3.89 | SF274771_0505 or SF274771_0504 | -
Ribonucleoside-Diphosphate Reductase (ADP) | ADP + Reduced thioredoxin => dADP + H2O + Oxidized thioredoxin | cytosol | 1.17.4.1 | SF274771_2750 or (SF274771_3258 and SF274771_3257 and SF274771_3259) or SF274771_2749 | -
adenylate kinase (dATP) | AMP + dATP <=> ADP + dADP | cytosol | - | 766157.3.480_17.peg | -
guanylate kinase (GMPdATP) | dATP + GMP <=> dADP + GDP | cytosol | 2.7.4.8 | SF274771_4572 | -
Nucleoside-Diphosphate Kinase (ATP:dADP) | ATP + dADP <=> ADP + dATP | cytosol | 2.7.4.6 | SF274771_3068 | -
ATP:AMP Phosphotransferase Ec:2.7.4.11 | ATP + dAMP(2-) <=> ADP + dADP | cytosol | 2.7.4.11 | SF274771_0498 | -
Ribonucleoside-Diphosphate Reductase (GDP) | GDP + Reduced thioredoxin => dGDP + H2O + Oxidized thioredoxin | cytosol | 1.17.4.1 | SF274771_2750 or (SF274771_3258 and SF274771_3259 and SF274771_3257) or SF274771_2749 | -
Ribonucleoside-Diphosphate Reductase (UDP) | Reduced thioredoxin + UDP => dUDP + H2O + Oxidized thioredoxin | cytosol | 1.17.4.1 | SF274771_2750 or (SF274771_3259 and SF274771_3257 and SF274771_3258) or SF274771_2749 | -
ribonucleoside-triphosphate reductase (ATP) | ATP + Reduced thioredoxin => dATP + H2O + Oxidized thioredoxin | cytosol | 1.17.4.2 | SF274771_5072 | -
ribonucleoside-triphosphate reductase (GTP) | GTP + Reduced thioredoxin => dGTP + H2O + Oxidized thioredoxin | cytosol | 1.17.4.2 | SF274771_5072 | -
Sulfate Adenylyltransferase | ATP + H+ + sulfate => 5-adenylyl sulfate(2-) + Diphosphate | cytosol | 2.7.7.4 | 766157.3.3261_9.peg or 766157.3.3262_10.peg | -
Adenylyl-Sulfate Kinase | 5-adenylyl sulfate(2-) + ATP => ADP + H+ + Phosphoadenosine phosphosulfate | cytosol | 2.7.1.25 | 766157.3.3260.peg | -
Thymidine Kinase (ATP:Thymidine) | ATP + Thymidine => ADP + dTMP + H+ | cytosol | 2.7.1.145, 2.7.1.21 | SF274771_1579 | -
UMP Kinase | ATP + UMP <=> ADP + UDP | cytosol | 2.7.4.14, 2.7.4.22, 2.7.4.4 | - | -
Adenylosuccinate Synthase | L-aspartate + GTP + IMP => N6-(1,2-Dicarboxyethyl)-AMP + GDP + 2 H+ + phosphate | cytosol | 6.3.4.4 | 766157.3.223.peg | -
ITPcytidine 5-phosphotransferase | Cytidine + ITP(3-) => CMP + H+ + IDP(3-) | cytosol | 2.7.4.14 | SF274771_1122 | -
Nucleoside-Diphosphate Kinase (ATP:IDP) | ATP + IDP(3-) <=> ADP + ITP(3-) | cytosol | 2.7.4.6 | SF274771_3068 | -
Guanylate Kinase (GMP:ATP) | ATP + GMP <=> ADP + GDP | cytosol | 2.7.4.8 | SF274771_4572 | -
GMP Reductase | GMP + 2 H+ + NADPH => IMP + NADP+ + Ammonium | cytosol | 1.7.1.7 | 766157.3.97.peg | -
IMP Dehydrogenase | H2O + IMP + NAD+ => H+ + NADH + Xanthosine 5-phosphate | cytosol | 1.1.1.205 | 766157.3.2995_19.peg | -
GMP Synthase | ATP + L-glutamine + H2O + Xanthosine 5-phosphate => AMP + L-glutamate + GMP + 2 H+ + Diphosphate | cytosol | 6.3.5.2 | 766157.3.2996_17.peg | -
5-Nucleotidase (GMP) | GMP + H2O => Guanosine + phosphate | cytosol | 3.1.3.5 | SF274771_0504 or SF274771_0505 | -
Guanosine ribohydrolase | Guanosine + H2O => Guanine + D-ribose | cytosol | 3.2.2.1 | SF274771_0019 or SF274771_2665 | -
guanosine kinase | ATP + Guanosine => ADP + GMP + H+ | cytosol | 2.7.1.73 | SF274771_0501 | -
5-Nucleotidase (XMP) | H2O + Xanthosine 5-phosphate => phosphate + xanthosine | cytosol | 3.1.3.5 | SF274771_0505 or SF274771_0504 | -
Xanthosine hydrolase | H2O + xanthosine => D-ribose + Xanthine | cytosol | 3.2.2.8 | SF274771_2665 or SF274771_0019 | -

Genes: SF274771_5099, SF274771_5098, SF274771_4451, 766157.3.480_17.peg, SF274771_0498, SF274771_3661, SF274771_4352, SF274771_3639, 766157.3.3260.peg, 766157.3.223.peg, SF274771_1184, SF274771_0040, SF274771_5097, SF274771_3369, SF274771_2525, SF274771_1122, SF274771_2087, SF274771_2524, SF274771_4572, SF274771_1415, SF274771_1579, SF274771_5213, 766157.3.97.peg, 766157.3.2996_17.peg, SF274771_0019, SF274771_2665, SF274771_0501, SF274771_4381, SF274771_3457, SF274771_3458, SF274771_3459, 766157.3.2995_19.peg, SF274771_3068, 766157.3.3006_16.peg, SF274771_0505, SF274771_0504, SF274771_4570, SF274771_3371, SF274771_2750, SF274771_3258, SF274771_3257, SF274771_3259, SF274771_2749, SF274771_5072, 766157.3.3261_9.peg, 766157.3.3262_10.peg, 766157.3.3340_20.peg